Cell wall biosynthesis in Escherichia coli KTE48
Subsystem of AGORA2 Escherichia coli KTE48, a genome-scale metabolic model of Escherichia coli KTE48, version 2.01. It holds 39 reactions and 37 genes.

reaction | equation | compartment | EC | gene rule | PMID
R07384 | CMP + 2 H+ + Plasmenylethanolamine <=> 1-Alkenyl-2-acylglycerol + CDP-ethanolamine(1-) | cytosol | - | A1S5_RS18745 or WP_000964131.1 | -
Ethanolamine ammonia-lyase | Ethanolamine => Acetaldehyde + Ammonium | cytosol | 4.3.1.7 | (A1S5_RS06765 or WP_000769961.1) or (WP_000372364.1 or A1S5_RS06770) or (WP_000423729.1 or A1S5_RS13215) | -
Ethanolamine phosphorylase | Ethanolamine + phosphate => (2-Aminoethyl)phosphonate + Hydrogen peroxide | cytosol | 4.99.1.- | A1S5_RS02185 | -
glucosamine-1-phosphate N-acetyltransferase | Acetyl-CoA + D-Glucosamine 1-phosphate => N-Acetyl-D-glucosamine 1-phosphate + CoA + H+ | cytosol | 2.3.1.157 | 1182655.3.4884_5_4.peg | -
glutamine synthetase (uaaAgld) | ATP + Ammonium + Undecaprenyl-diphospho-N-acetylmuramoyl-(N-acetylglucosamine)-L-alanyl-D-glutamyl-L-lysyl-D-alanyl-D-alanine => ADP + H+ + phosphate + Undecaprenyl-diphospho-N-acetylmuramoyl-(N-acetylglucosamine)-L-alanyl-D-glutaminyl-L-lysyl-D-alanyl-D-alanine | cytosol | 6.3.1.2 | A1S5_RS21925 | -
3-hydroxybutyryl-CoA dehydrogenase | 3-hydroxyadipyl-CoA + NAD+ => 2 H+ + NADH + 3-Oxoadipyl-CoA | cytosol | 1.1.1.157 | - | -
Hexadecanoyl(palmitoyl)-glycerol-3-phosphate O-acyltransferase | Glycerol 3-phosphate + fa6coa,Iso-C16:0 CoA Isohexadecanoyl-CoA <=> 1-hexadecanoyl-sn-glycerol 3-phosphate + CoA | cytosol | - | (WP_001272796.1 or A1S5_RS20825) or (A1S5_RS03760 and A1S5_RS13420) | -
phosphoglucosamine mutase | D-Glucosamine 1-phosphate <=> D-Glucosamine 6-phosphate | cytosol | 5.4.2.10 | 1182655.3.4270_3.peg | -
Stearoyl-glycerol-3-phosphate O-acyltransferase | Glycerol 3-phosphate + Stearoyl-CoA (n-C18:0CoA) => 1-octadecanoyl-sn-glycerol 3-phosphate + CoA | cytosol | - | (A1S5_RS20825 or WP_001272796.1) or (A1S5_RS13420 and A1S5_RS03760) | -
Tetradecanoyl-CoA(myristoyl)-glycerol-3-phosphate O-acyltransferase | Glycerol 3-phosphate + Tetradecanoyl-CoA (n-C14:0CoA) <=> 1-tetradecanoyl-sn-glycerol 3-phosphate + CoA | cytosol | - | (WP_001272796.1 or A1S5_RS20825) or (A1S5_RS13420 and A1S5_RS03760) | -
dTDP-4-amino-4,6-dideoxy-D-glucose transaminase | dTDP-4-dehydro-6-deoxy-alpha-D-glucose(2-) + L-glutamate => 2-Oxoglutarate + dTDP-4-amino-4,6-dideoxy-D-galactose | cytosol | 2.6.1.59 | A1S5_RS22310 | -
dTDP-4-amino-4,6-dideoxy-D-glucose acetyltransferase | Acetyl-CoA + dTDP-4-amino-4,6-dideoxy-D-galactose => CoA + dTDP-4-acetamido-4,6-dideoxy-D-galactose + H+ | cytosol | 2.3.1.210 | A1S5_RS22315 | -
DTDP-4-Dehydrorhamnose 3, 5-Epimerase | dTDP-4-dehydro-6-deoxy-alpha-D-glucose(2-) => dTDP-4-dehydro-6-deoxy-L-mannose(2-) | cytosol | 5.1.3.13 | - | -
myristoyl-lipoteichoic acid synthesis (n=24), linked, N-acetylglucosamine substituted | Myristoyllipoteichoic acid (n=24), linked, unsubstituted + 24 UDP-N-acetyl-alpha-D-glucosamine(2-) <=> 24 H+ + Myristoyllipoteichoic acid (n=24), linked, N-acetyl-D-glucosamine + 24 UDP | cytosol | 2.7.8.- | A1S5_RS22345 | -
palmitoyl-lipoteichoic acid synthesis (n=24), linked, N-acetylglucosamine substituted | Palmitoyllipoteichoic acid (n=24), linked, unsubstituted + 24 UDP-N-acetyl-alpha-D-glucosamine(2-) <=> 24 H+ + Palmitoyllipoteichoic acid (n=24), linked, N-acetyl-D-glucosamine + 24 UDP | cytosol | 2.7.8.- | A1S5_RS22345 | -
stearoyl-lipoteichoic acid synthesis (n=24), linked, N-acetylglucosamine substituted | Stearoyllipoteichoic acid (n=24), linked, unsubstituted + 24 UDP-N-acetyl-alpha-D-glucosamine(2-) <=> 24 H+ + Stearoyllipoteichoic acid (n=24), linked, N-acetyl-D-glucosamine + 24 UDP | cytosol | 2.7.8.- | A1S5_RS22345 | -
anteisopentadecanoyl-lipoteichoic acid synthesis (n=24), linked, N-acetylglucosamine substituted | Anteisopentadecanoyllipoteichoic acid (n=24), linked, unsubstituted + 24 UDP-N-acetyl-alpha-D-glucosamine(2-) <=> Anteisopentadecanoyllipoteichoic acid (n=24), linked, N-acetyl-D-glucosamine + 24 H+ + 24 UDP | cytosol | 2.7.8.- | A1S5_RS22345 | -
anteisoheptadecanoyl-lipoteichoic acid synthesis (n=24), linked, N-acetylglucosamine substituted | Anteisoheptadecanoyllipoteichoic acid (n=24), linked, unsubstituted + 24 UDP-N-acetyl-alpha-D-glucosamine(2-) <=> Anteisoheptadecanoyllipoteichoic acid (n=24), linked, N-acetyl-D-glucosamine + 24 H+ + 24 UDP | cytosol | 2.7.8.- | A1S5_RS22345 | -
isotetradecanoyl-lipoteichoic acid synthesis (n=24), linked, N-acetylglucosamine substituted | Isotetradecanoyllipoteichoic acid (n=24), linked, unsubstituted + 24 UDP-N-acetyl-alpha-D-glucosamine(2-) <=> 24 H+ + Isotetradecanoyllipoteichoic acid (n=24), linked, N-acetyl-D-glucosamine + 24 UDP | cytosol | 2.7.8.- | A1S5_RS22345 | -
isopentadecanoyl-lipoteichoic acid synthesis (n=24), linked, N-acetylglucosamine substituted | Isopentadecanoyllipoteichoic acid (n=24), linked, unsubstituted + 24 UDP-N-acetyl-alpha-D-glucosamine(2-) <=> 24 H+ + Isopentadecanoyllipoteichoic acid (n=24), linked, N-acetyl-D-glucosamine + 24 UDP | cytosol | 2.7.8.- | A1S5_RS22345 | -
isohexadecanoyl-lipoteichoic acid synthesis (n=24), linked, N-acetylglucosamine substituted | Isohexadecanoyllipoteichoic acid (n=24), linked, unsubstituted + 24 UDP-N-acetyl-alpha-D-glucosamine(2-) <=> 24 H+ + Isohexadecanoyllipoteichoic acid (n=24), linked, N-acetyl-D-glucosamine + 24 UDP | cytosol | 2.7.8.- | A1S5_RS22345 | -
isoheptadecanoyl-lipoteichoic acid synthesis (n=24), linked, N-acetylglucosamine substituted | Isoheptadecanoyllipoteichoic acid (n=24), linked, unsubstituted + 24 UDP-N-acetyl-alpha-D-glucosamine(2-) <=> 24 H+ + Isoheptadecanoyllipoteichoic acid (n=24), linked, N-acetyl-D-glucosamine + 24 UDP | cytosol | 2.7.8.- | A1S5_RS22345 | -
UDP-N-acetylenolpyruvoylglucosamine reductase | H+ + NADPH + UDP-N-acetyl-3-O-(1-carboxyvinyl)-D-glucosamine => NADP+ + UDP-N-acetylmuramate | cytosol | 1.1.1.158 | A1S5_RS21190 or WP_001016695.1 | -
UDP-N-acetylmuramoyl-L-alanine synthetase | L-alanine + ATP + UDP-N-acetylmuramate => ADP + H+ + phosphate + UDP-N-acetylmuramoyl-L-alanine | cytosol | 6.3.2.8 | A1S5_RS18725 or (WP_000919231.1 or WP_000044868.1) | -
UDP-N-acetylmuramoyl-L-alanyl-D-glutamate synthetase | ATP + D-Glutamate + UDP-N-acetylmuramoyl-L-alanine => ADP + H+ + phosphate + UDP-N-acetylmuramoyl-L-alanyl-D-glutamate | cytosol | 6.3.2.9 | A1S5_RS18740 | -
UDP-N-acetylmuramoyl-L-alanyl-D-glutamate:L-lysine ligase | ATP + L-lysine + UDP-N-acetylmuramoyl-L-alanyl-D-glutamate <=> ADP + H+ + phosphate + UDP-N-acetylmuramoyl-L-alanyl-alpha-D-glutamyl-L-lysine | cytosol | - | A1S5_RS04530 or WP_000192748.1 | -
UDP-N-acetylmuramoyl-L-alanyl-D-glutamyl-meso-2,6-diaminopimelate synthetase | meso-2,6-Diaminoheptanedioate + ATP + UDP-N-acetylmuramoyl-L-alanyl-D-glutamate => ADP + H+ + phosphate + UDP-N-acetylmuramoyl-L-alanyl-D-gamma-glutamyl-meso-2,6-diaminopimelate | cytosol | 6.3.2.13 | A1S5_RS18755 | -
UDP-N-acetylmuramoyl-L-alanyl-D-glutamyl-meso-2,6-diaminopimeloyl-D-alanyl-D-alanine synthetase | D-Alanyl-D-alanine + ATP + UDP-N-acetylmuramoyl-L-alanyl-D-gamma-glutamyl-meso-2,6-diaminopimelate => ADP + H+ + phosphate + UDP-N-acetylmuramoyl-L-alanyl-D-glutamyl-meso-2,6-diaminopimeloyl-D-alanyl-D-alanine | cytosol | 6.3.2.15 | - | -
phospho-N-acetylmuramoyl-pentapeptide-transferase (meso-2,6-diaminopimelate) | Undecaprenyl phosphate + UDP-N-acetylmuramoyl-L-alanyl-D-glutamyl-meso-2,6-diaminopimeloyl-D-alanyl-D-alanine => Undecaprenyl-diphospho-N-acetylmuramoyl-L-alanyl-D-glutamyl-meso-2,6-diaminopimeloyl-D-alanyl-D-alanine + UMP | cytosol | 2.7.8.13 | WP_000964131.1 or A1S5_RS18745 | -
UDP-N-acetylglucosamine-N-acetylmuramyl-(pentapeptide)pyrophosphoryl-undecaprenol N-acetylglucosamine transferase | UDP-N-acetyl-alpha-D-glucosamine(2-) + Undecaprenyl-diphospho-N-acetylmuramoyl-L-alanyl-D-glutamyl-meso-2,6-diaminopimeloyl-D-alanyl-D-alanine => H+ + Undecaprenyl-diphospho-N-acetylmuramoyl-(N-acetylglucosamine)-L-ala-D-glu-meso-2,6-diaminopimeloyl-D-ala-D-ala + UDP | cytosol | 2.4.1.227 | A1S5_RS18730 or WP_000016559.1 | -
glutamine synthetase (uaagmda) | ATP + Ammonium + Undecaprenyl-diphospho-N-acetylmuramoyl-(N-acetylglucosamine)-L-ala-D-glu-meso-2,6-diaminopimeloyl-D-ala-D-ala => ADP + H+ + phosphate + Undecaprenyl-diphospho-N-acetylmuramoyl-(N-acetylglucosamine)-L-alanyl-D-glutaminyl-meso-2,6-diaminopimeloyl-D-alanyl-D-alanine | cytosol | 6.3.1.2 | A1S5_RS21925 | -
Peptidoglycan subunit synthesis | Peptidoglycan polymer (n-1 subunits) + H+ + Undecaprenyl-diphospho-N-acetylmuramoyl-(N-acetylglucosamine)-L-ala-D-glu-meso-2,6-diaminopimeloyl-D-ala-D-ala => Peptidoglycan polymer (n subunits) + CO2 + Undecaprenyl diphosphate | cytosol | - | A1S5_RS02050 or A1S5_RS18440 | -
undecaprenyl-diphosphatase | H2O + Undecaprenyl diphosphate => H+ + phosphate + Undecaprenyl phosphate | cytosol | 3.6.1.27 | WP_000892317.1 or WP_001305111.1 or A1S5_RS03770 | -
UDP-N-acetylglucosamine:undecaprenylphosphate N-acetylglucosamine -1-phosphate transferase | UDP-N-acetyl-alpha-D-glucosamine(2-) + Undecaprenyl phosphate => UMP + Undecaprenyl diphospho N-acetyl-glucosamine | cytosol | 2.7.8.33 | A1S5_RS22345 | -
phospho-N-acetylmuramoyl-pentapeptide-transferase (gamma-glutamate) | UDP-N-acetylmuramoyl-L-alanyl-gamma-D-glutamyl-L-lysyl-D-alanyl-D-alanine + Undecaprenyl phosphate => Undecaprenyl-diphospho-N-acetylmuramoyl-L-alanyl-gamma-D-glutamyl-L-lysyl-D-alanyl-D-alanine + UMP | cytosol | 2.7.8.13 | A1S5_RS18745 or WP_000964131.1 | -
UDP-N-acetylglucosamine-N-acetylmuramyl-(pentapeptide)pyrophosphoryl-undecaprenol N-acetylglucosamine transferase | Undecaprenyl-diphospho-N-acetylmuramoyl-L-alanyl-gamma-D-glutamyl-L-lysyl-D-alanyl-D-alanine + UDP-N-acetyl-alpha-D-glucosamine(2-) => H+ + Undecaprenyl-diphospho-N-acetylmuramoyl-(N-acetylglucosamine)-L-alanyl-gamma-D-glutamyl-L-lysyl-D-alanyl-D-alanine + UDP | cytosol | 2.4.1.227 | A1S5_RS18730 or WP_000016559.1 | -
glutamine synthetase (uaaGgla) | ATP + Ammonium + Undecaprenyl-diphospho-N-acetylmuramoyl-(N-acetylglucosamine)-L-alanyl-gamma-D-glutamyl-L-lysyl-D-alanyl-D-alanine => ADP + H+ + phosphate + Undecaprenyl-diphospho-N-acetylmuramoyl-(N-acetylglucosamine)-L-alanyl-D-isoglutaminyl-L-lysyl-D-alanyl-D-alanine | cytosol | 6.3.1.2 | A1S5_RS21925 | -
Undecaprenyl diphosphate synthase | Farnesyl diphosphate + 8 Isopentenyl diphosphate => 8 Diphosphate + Undecaprenyl diphosphate | cytosol | 2.5.1.31 | A1S5_RS18325 | -
URFGTT | 2-Octaprenyl-6-methoxy-1,4-benzoquinone + S-Adenosyl-L-methionine => 2-Octaprenyl-3-methyl-6-methoxy-1,4-benzoquinone + S-Adenosyl-L-homocysteine + H+ | cytosol | 2.1.1.- | 1182655.3.223_13.peg | -

Genes: A1S5_RS22345, A1S5_RS04530, WP_000192748.1, A1S5_RS18745, WP_000964131.1, A1S5_RS06765, WP_000769961.1, WP_000372364.1, A1S5_RS06770, WP_000423729.1, A1S5_RS13215, A1S5_RS02185, 1182655.3.4884_5_4.peg, A1S5_RS21925, WP_001272796.1, A1S5_RS20825, A1S5_RS03760, A1S5_RS13420, A1S5_RS02050, A1S5_RS18440, 1182655.3.4270_3.peg, A1S5_RS22315, A1S5_RS22310, A1S5_RS18755, A1S5_RS18730, WP_000016559.1, A1S5_RS18740, A1S5_RS18725, WP_000919231.1, WP_000044868.1, A1S5_RS21190, WP_001016695.1, WP_000892317.1, WP_001305111.1, A1S5_RS03770, A1S5_RS18325, 1182655.3.223_13.peg